One subsystem of Mada85 (Talon-Jost/SynCom), a genome-scale metabolic model of an organism or community that the file does not name: 3 reactions and 3 genes.

1. Uroporphyrinogen-III carboxy-lyase, EC 4.1.1.37
   4 H+ + UroporphyrinogenIII -> 4 CO2 + CoproporphyrinogenIII  (cytosol)
   Genes: gnl_DSMZ_unitig_0_quiver_consensus_1455938_1456960

2. Magnesium-protoporphyrin IX chelatase, EC 6.6.1.1
   H2O + ATP + Mg + Protoporphyrin <-> Phosphate + 3 H+ + ADP + Mg-protoporphyrin IX  (cytosol)
   Genes: gnl_DSMZ_unitig_0_quiver_consensus_1069637_1068675 and gnl_DSMZ_unitig_0_quiver_consensus_1080264_1083932

3. Uroporphyrinogen I carboxy-lyase, EC 4.1.1.37
   4 H+ + UroporphyrinogenI -> 4 CO2 + CoproporphyrinogenI  (cytosol)
   Genes: gnl_DSMZ_unitig_0_quiver_consensus_1455938_1456960

Subsystem: 3,8-divinyl-chlorophyllide a biosynthesis II (anaerobic)